Lactobacillus crispatus strain UMNLC5 (Tjmoutinho/Lactobacillus): Thiamine metabolism
Organism: Lactobacillus crispatus
6 reactions and 6 genes.
The model file names no subsystems; reactions are grouped by the subsystem or pathway that their identifiers have in BiGG, VMH, KEGG or MetaCyc, so a group may be only a fragment of its pathway.

- ATP + Thiamin <-> AMP + TPP + H+ in the cytosol. ATP:thiamine diphosphotransferase (EC 2.7.6.2), encoded by 47770__SBML_DOTISBML_DOT__peg_._1866.
- ATP + H+ + Thiamine phosphate <-> ADP + TPP in the cytosol. ATP:thiamin-phosphate phosphotransferase (EC 2.7.4.16), encoded by 47770__SBML_DOTISBML_DOT__peg_._95.
- H2O + Thiamin -> H+ + Toxopyrimidine + 4-Methyl-5--2-hydroxyethyl-thiazole in the cytosol. Thiamin hydrolase (EC 3.5.99.2), encoded by 47770__SBML_DOTISBML_DOT__peg_._728.
- ATP + Toxopyrimidine <-> ADP + H+ + 4-Amino-5-phosphomethyl-2-methylpyrimidine in the cytosol. ATP:4-amino-5-hydroxymethyl-2-methylpyrimidine 5-phosphotransferase (EC 2.7.1.49), encoded by 47770__SBML_DOTISBML_DOT__peg_._1406.
- ATP + H+ + 4-Amino-5-phosphomethyl-2-methylpyrimidine <-> ADP + 4-Amino-2-methyl-5-diphosphomethylpyrimidine in the cytosol. ATP:4-amino-2-methyl-5-phosphomethylpyrimidine phosphotransferase (EC 2.7.4.7), encoded by 47770__SBML_DOTISBML_DOT__peg_._1406.
- Pyruvate + H+ + Glyceraldehyde3-phosphate -> CO2 + 1-deoxy-D-xylulose5-phosphate in the cytosol. 1-Deoxy-D-xylulose-5-phosphate pyruvate-lyase (carboxylating) (EC 2.2.1.7), encoded by 47770__SBML_DOTISBML_DOT__peg_._1693 or 47770__SBML_DOTISBML_DOT__peg_._810.

Genes: 47770__SBML_DOTISBML_DOT__peg_._1406, 47770__SBML_DOTISBML_DOT__peg_._1866, 47770__SBML_DOTISBML_DOT__peg_._728, 47770__SBML_DOTISBML_DOT__peg_._1693, 47770__SBML_DOTISBML_DOT__peg_._810, 47770__SBML_DOTISBML_DOT__peg_._95